C_symbiosum (DriesClose/Validation-PaRMMoSaHN): L-ornithine biosynthesis II
Organism: an organism or community that the file does not name
3 reactions and 2 genes.

- ATP + L-Glutamate <=> ADP + L-Glutamyl 5-phosphate in the cytosol. ATP:L-glutamate 5-phosphotransferase (EC 2.7.2.11), encoded by NOEMGP_02290.
- H+ + NADPH + L-Glutamyl 5-phosphate => Phosphate + NADP + L-Glutamate5-semialdehyde in the cytosol. L-glutamate-5-semialdehyde:NADP+ 5-oxidoreductase (phosphorylating) (EC 1.2.1.41), encoded by NOEMGP_02305.
- NADPH + L-Glutamyl 1-phosphate => Phosphate + NADP + L-Glutamate1-semialdehyde in the cytosol. (S)-4-Amino-5-oxopentanoate:NADP+ 5-oxidoreductase (EC 1.2.1.41), encoded by NOEMGP_02305.

Genes: NOEMGP_02290, NOEMGP_02305